Ascorbate and aldarate metabolism - Sphingobium sp. CAP-1
KEGG pathway spca00053
Organism: Sphingobium sp. CAP-1 (Prokaryotes > Bacteria > Alphaproteobacteria > Sphingobium)
Derived from the reference map by orthology, which does not show that the pathway is active here.
Only part of this genome's gene assignments is listed here.
Class: Metabolism > Carbohydrate metabolism

## Reactions
* D-Glucuronolactone <=> D-Glucarate. D-Glucuronolactone + NAD+ + 2 H2O <=> D-Glucarate + NADH + H+ (R02957, EC 1.2.1.3). Catalysed by aldehyde dehydrogenase (NAD+): GL174_18265.
* 2,5-Dioxopentanoate <=> 2-Oxoglutarate. 2,5-Dioxopentanoate + NADP+ + H2O <=> 2-Oxoglutarate + NADPH + H+ (R00264, EC 1.2.1.3). Catalysed by aldehyde dehydrogenase (NAD+): GL174_18265.
